AGORA2 Escherichia coli TW11039: Pentose and glucuronate interconversions
Organism: Escherichia coli TW11039
14 reactions and 15 genes.

1. arabinose-5-phosphate isomerase, EC 5.3.1.13
   D-ribulose 5-phosphate(2-) <-> D-Arabinose 5-phosphate  (cytosol)
   Genes: ECTW11039_RS05520

2. altronate hydrolase, EC 4.2.1.7
   D-Altronate -> 2-Dehydro-3-deoxy-D-gluconate + Water  (cytosol)
   Genes: ECTW11039_RS06050

3. 2-dehydro-3-deoxygluconokinase, EC 2.7.1.178, 2.7.1.45
   2-Dehydro-3-deoxy-D-gluconate + ATP -> 2-Dehydro-3-deoxy-D-gluconate 6-phosphate + ADP + proton  (cytosol)
   Genes: ECTW11039_RS03650

4. L-arabinose isomerase, EC 5.3.1.4
   L-arabinose <-> L-Ribulose  (cytosol)
   Genes: ECTW11039_RS24200

5. glucuronate isomerase (D-glucuronate), EC 5.3.1.12
   D-glucuronate <-> D-Fructuronate  (cytosol)
   Genes: ECTW11039_RS06045

6. Mannonate oxidoreductase, EC 1.1.1.57
   D-Mannonate + Nicotinamide adenine dinucleotide <-> D-Fructuronate + proton + Nicotinamide adenine dinucleotide - reduced  (cytosol)
   Genes: ECTW11039_RS14715 or ECTW11039_RS24935

7. glucuronate isomerase (D-galacturonate), EC 5.3.1.12
   D-Galacturonate <-> D-Tagaturonate  (cytosol)
   Genes: ECTW11039_RS06045

8. tagaturonate reductase, EC 1.1.1.58
   D-Altronate + Nicotinamide adenine dinucleotide <-> proton + Nicotinamide adenine dinucleotide - reduced + D-Tagaturonate  (cytosol)
   Genes: ECTW11039_RS14835

9. 3-keto-L-gulonate 6-phosphate decarboxylase, EC 4.1.1.85
   3-keto-L-gulonate-6-phosphate + proton -> Carbon dioxide + L-Xylulose 5-phosphate  (cytosol)
   Genes: ECTW11039_RS00495

10. L-ribulose-5-phosphate 3-epimerase, EC 5.1.3.22, 5.-.-.-
   L-Ribulose 5-phosphate <-> L-Xylulose 5-phosphate  (cytosol)
   Genes: 1005518.3.4741_38.peg or 1005518.3.5610_37.peg

11. D-mannonate hydrolyase, EC 4.2.1.8
   D-Mannonate -> 2-Dehydro-3-deoxy-D-gluconate + Water  (cytosol)
   Genes: ECTW11039_RS24940

12. L-ribulose-phosphate 4-epimerase, EC 5.1.3.4
   L-Ribulose 5-phosphate <-> D-xylulose 5-phosphate(2-)  (cytosol)
   Genes: ECTW11039_RS24205

13. Rhamnulokinase, EC 2.7.1.5
   ATP + L-xylulose <-> ADP + proton + L-Xylulose 1-phosphate  (cytosol)
   Genes: ECTW11039_RS01940

14. xylose isomerase, EC 5.3.1.5
   aldehydo-D-xylose <-> D-xylulose  (cytosol)
   Genes: ECTW11039_RS03415

Genes: ECTW11039_RS05520, ECTW11039_RS06050, ECTW11039_RS24200, ECTW11039_RS03650, ECTW11039_RS06045, ECTW11039_RS00495, ECTW11039_RS14715, ECTW11039_RS24935, ECTW11039_RS24940, 1005518.3.4741_38.peg, 1005518.3.5610_37.peg, ECTW11039_RS24205, ECTW11039_RS01940, ECTW11039_RS14835, ECTW11039_RS03415